One subsystem of AGORA2 Bacteroides xylanolyticus DSM 3808, a genome-scale metabolic model of Bacteroides xylanolyticus DSM 3808, version 2.01: 8 reactions and 11 genes.

reaction | equation | compartment | EC | gene rule | PMID
N-acetyl-L,L-diaminopimelate deacetylase | H2O + N6-Acetyl-LL-2,6-diaminoheptanedioate ⇌ LL-2,6-Diaminoheptanedioate + Acetate | cytosol | 3.5.1.47 | BXY41_RS03925 or BXY41_RS01830 | -
L,L-diaminopimelate aminotransferase | LL-2,6-Diaminoheptanedioate + 2-Oxoglutarate ⇌ L-glutamate + H2O + H+ + 2,3,4,5-Tetrahydrodipicolinate | cytosol | 2.6.1.83 | BXY41_RS11125 | -
diaminopimelate epimerase | LL-2,6-Diaminoheptanedioate ⇌ meso-2,6-Diaminoheptanedioate | cytosol | 5.1.1.7 | BXY41_RS11210 or BXY41_RS11130 | -
diaminopimelate decarboxylase | meso-2,6-Diaminoheptanedioate + H+ → CO2 + L-lysine | cytosol | 4.1.1.20 | BXY41_RS21135 or BXY41_RS20105 | -
Lysine 2,3-aminomutase (EC 5.4.3.2) | L-lysine ⇌ (3S)-3,6-Diaminohexanoate | cytosol | 5.4.3.2 | BXY41_RS04130 | -
lysine decarboxylase | H+ + L-lysine → 1,5-Diaminopentane + CO2 | cytosol | 4.1.1.18 | BXY41_RS24965 or BXY41_RS23010 | -
homocitrate synthase | Acetyl-CoA + 2-Oxoglutarate + H2O → CoA + H+ + Homocitrate | cytosol | 2.3.3.14 | BXY41_RS03700 | -
L-2-Amino-6-oxopimelate conversion to 2,3,4,5-Tetrahydrodipicolinate (spontaneous) | L-2-Amino-6-oxopimelate → H2O + H+ + 2,3,4,5-Tetrahydrodipicolinate | cytosol | - | - | -

Subsystem: Lysine metabolism